PWY-8184 in Faecalibacterium taiwanense
Subsystem of faecalibacterium_taiwanense (brovolia/bacmodel), a genome-scale metabolic model of Faecalibacterium taiwanense. It holds 3 reactions and 1 gene.

reaction | equation | compartment | EC | gene rule | PMID
rxn00806_c0: L-Leucine:2-oxoglutarate aminotransferase | 2-Oxoglutarate + L-Leucine <=> L-Glutamate + 4MOP | cytosol | 2.6.1.42 | scaffold4_size319973_276 | -
rxn00903_c0: L-Valine:2-oxoglutarate aminotransferase | 2-Oxoglutarate + L-Valine <=> L-Glutamate + 3-Methyl-2-oxobutanoate | cytosol | 2.6.1.42 | scaffold4_size319973_276 | -
rxn01575_c0: L-Isoleucine:2-oxoglutarate aminotransferase | 2-Oxoglutarate + L-Isoleucine <=> L-Glutamate + 3MOP | cytosol | 2.6.1.42 | scaffold4_size319973_276 | -